Path2Models BMID000000142526: Lysine biosynthesis
Organism: Streptococcus agalactiae serotype Ia (strain GD201008-001)
8 reactions and 7 genes.
The model assigns no subsystems; reactions are grouped by the KEGG pathway of their KEGG reaction, so a group may be only a fragment of its pathway. Arrows are two-way because the pipeline did not curate directions.

1. ATP:L-aspartate 4-phosphotransferase, EC 2.7.2.4
   ATP + L-aspartate(1-) <=> 4-phosphonato-L-aspartic acid(2-) + ADP  (intracellular)
   Genes: A964_0346

2. L-Aspartate-4-semialdehyde:NADP+ oxidoreductase (phosphorylating), EC 1.2.1.11
   H(+) + 4-phosphonato-L-aspartic acid(2-) + NADPH <=> L-aspartate 4-semialdehyde + NADP(+) + phosphate  (intracellular)
   Genes: A964_1027

3. L-Homoserine:NAD+ oxidoreductase, EC 1.1.1.3
   H(+) + NADH(2-) + L-aspartate 4-semialdehyde <=> L-homoserine zwitterion + NAD(+)  (intracellular)
   Genes: A964_1091

4. L-homoserine:NADP+ oxidoreductase, EC 1.1.1.3
   H(+) + L-aspartate 4-semialdehyde + NADPH <=> L-homoserine zwitterion + NADP(+)  (intracellular)
   Genes: A964_1091

5. UDP-N-acetylmuramoyl-L-alanyl-D-glutamyl-meso-2,6-diaminoheptanedioate:D-alanyl-D-alanine ligase(ADP-forming), EC 6.3.2.10, 6.3.2.15
   H(+) + UDP-N-acetylmuramoyl-L-alanyl-D-glutamyl-6-carboxy-L-lysyl-D-alanyl-D-alanine + ADP + phosphate <=> UDP-N-acetylmuramoyl-L-alanyl-D-gamma-glutamyl-meso-2,6-diaminoheptanedioate(4-) + ATP + D-alanyl-D-alanine  (intracellular)
   Genes: A964_0770

6. UDP-N-acetylmuramoyl-L-alanyl-D-glutamate:(L)-meso-2,6-diaminoheptanedioate gamma-ligase (ADP-forming), EC 6.3.2.13
   H(+) + UDP-N-acetylmuramoyl-L-alanyl-D-gamma-glutamyl-meso-2,6-diaminoheptanedioate(4-) + ADP + phosphate <=> ATP + meso-2,6-diaminopimelic acid dizwitterion + UDP-N-acetylmuramoyl-L-alanyl-D-glutamate(4-)  (intracellular)
   Genes: A964_0889

7. R04467, EC 2.6.1.-
   (S)-2-acetamido-6-oxopimelate(2-) + L-glutamate <=> N-acetyl-LL-2,6-diaminopimelate(1-) + 2-oxoglutarate  (intracellular)
   Genes: A964_0018

8. N-Succinyl-LL-2,6-diaminoheptanedioate amidohydrolase, EC 3.5.1.18
   succinate(2-) + (2S,6S)-2,6-diaminopimelic acid dizwitterion <=> N-(3-carboxylatopropionyl)-LL-2,6-diaminopimelate(2-) + H2O  (intracellular)
   Genes: A964_1546